Valine, leucine, and isoleucine metabolism in Staphylococcus pseudintermedius HKU10 03
Subsystem of AGORA2 Staphylococcus pseudintermedius HKU10 03, a genome-scale metabolic model of Staphylococcus pseudintermedius HKU10 03, version 2.01. It holds 39 reactions and 33 genes.

reaction | equation | compartment | EC | gene rule | PMID
2MEBCOADH: (S)-2-methylbutanoyl-CoA:enzyme N6-(dihydrolipoyl)lysine S-(2-methylbutanoyl)transferase | 2-methylbutanoyl-CoA(4-) + dihydrolipoamide <-> S-(2-Methylbutanoyl)-dihydrolipoamide + Coenzyme A | cytosol | 2.3.1.168 | SPSINT_RS06115 | -
3MEBCOADH: 3-methylbutanoyl-CoA:enzyme N6-(dihydrolipoyl)lysine | dihydrolipoamide + Isovaleryl-CoA <-> S-(2-Methylbutanoyl)-dihydrolipoamide + Coenzyme A | cytosol | 2.3.1.168 | SPSINT_RS06115 | -
LPAMMBT2 | 2-Methyl-1-hydroxybutyl-TPP + lipoamide <-> S-(2-Methylbutanoyl)-dihydrolipoamide + Thiamine diphosphate | cytosol | 1.2.4.4 | SPSINT_RS06125 and SPSINT_RS06120 | -
3MOBDC2: Branched-chain alpha-keto acid dehydrogenase, E1 component, beta subunit (EC 1.2.4.4) | 3-methyl-2-oxobutanoate + proton + Thiamine diphosphate -> 2-Methyl-1-hydroxypropyl-TPP + Carbon dioxide | cytosol | 1.2.4.4 | SPSINT_RS06125 and SPSINT_RS06120 | -
LPAMMPT | 2-Methyl-1-hydroxypropyl-TPP + lipoamide <-> S-(2-Methylpropanoyl)-dihydrolipoamide + Thiamine diphosphate | cytosol | 1.2.4.4 | SPSINT_RS06125 and SPSINT_RS06120 | -
DHLCOALT: 2-methylpropanoyl-coa[c]:enzyme N6-(dihydrolipoyl)lysine | dihydrolipoamide + isobutyryl-CoA(4-) <-> S-(2-Methylpropanoyl)-dihydrolipoamide + Coenzyme A | cytosol | 2.3.1.168 | SPSINT_RS06115 | -
3MOPDC2: 3 methyl 2 oxopentanoate decarboxylase | 3-methyl-2-oxopentanoate + proton + Thiamine diphosphate -> 2-Methyl-1-hydroxybutyl-TPP + Carbon dioxide | cytosol | 1.2.4.4 | SPSINT_RS06125 and SPSINT_RS06120 | -
4MOPDC2: 4-methyl-2-oxopentanoate decarboxylase | 4-methyl-2-oxopentanoate + proton + Thiamine diphosphate -> 3-Methyl-1-hydroxybutyl-TPP + Carbon dioxide | cytosol | 1.2.4.4 | SPSINT_RS06125 and SPSINT_RS06120 | -
LPAMMBT | 3-Methyl-1-hydroxybutyl-TPP + lipoamide <-> S-(3-Methylbutanoyl)-dihydrolipoamide + Thiamine diphosphate | cytosol | 1.2.4.4 | SPSINT_RS06120 and SPSINT_RS06125 | -
ACHBPL: (S)-2-Aceto-2-hydroxybutanoate pyruvate-lyase (carboxylating) | 2-Oxobutanoate + Hydroxy ethyl Thiamin diphosphate <-> (S)-2-Aceto-2-hydroxybutanoate + Thiamine diphosphate | cytosol | 2.2.1.6 | 937773.3.1718_6.peg or 937773.3.1719_7.peg | -
2AHBUTI: (S)-2-Aceto-2-hydroxybutanoate isomerase | (S)-2-Aceto-2-hydroxybutanoate <-> (R)-3-Hydroxy-3-methyl-2-oxopentanoate | cytosol | 1.1.1.86, 5.4.99.3 | (SPSINT_RS08795 or WP_015729421.1) or (SPSINT_RS08795 or WP_015729421.1) | -
23DHMPO: (R)-2,3-Dihydroxy-3-methylpentanoate:NADP+ oxidoreductase | (R)-2,3-Dihydroxy-3-methylpentanoate + Nicotinamide adenine dinucleotide phosphate <-> (R)-3-Hydroxy-3-methyl-2-oxopentanoate + proton + Nicotinamide adenine dinucleotide phosphate - reduced | cytosol | 1.1.1.86 | (SPSINT_RS08795 or WP_015729421.1) or (SPSINT_RS08795 or WP_015729421.1) | -
KARA2: ketol-acid reductoisomerase (2-Acetolactate) | (S)-2-Aceto-2-hydroxybutanoate + proton + Nicotinamide adenine dinucleotide phosphate - reduced <-> (R)-2,3-Dihydroxy-3-methylpentanoate + Nicotinamide adenine dinucleotide phosphate | cytosol | 1.1.1.86 | 937773.3.1720.peg | -
DHAD2: Dihydroxy-acid dehydratase (2,3-dihydroxy-3-methylpentanoate) | (R)-2,3-Dihydroxy-3-methylpentanoate -> 3-methyl-2-oxopentanoate + Water | cytosol | 4.2.1.9 | 937773.3.1717.peg | -
ILETA: Isoleucine Transaminase | 2-Oxoglutarate + L-isoleucine <-> 3-methyl-2-oxopentanoate + L-glutamate | cytosol | 2.6.1.42 | 937773.3.230_18.peg | -
LEUTA: Leucine Transaminase | 2-Oxoglutarate + L-leucine <-> 4-methyl-2-oxopentanoate + L-glutamate | cytosol | 2.6.1.42, 2.6.1.6, 2.6.1.67 | 937773.3.230_18.peg | -
VALTA: Valine Transaminase | 2-Oxoglutarate + L-valine <-> 3-methyl-2-oxobutanoate + L-glutamate | cytosol | 2.6.1.42, 2.6.1.6 | 937773.3.230_18.peg | -
3MOBS: 3-methyl-2-oxobutanoate synthase | 3-Carboxy-3-hydroxy-4-methylpentanoate + Coenzyme A + proton <-> 3-methyl-2-oxobutanoate + Acetyl-CoA + Water | cytosol | 2.3.3.13, 4.1.3.12 | 937773.3.1721.peg | -
L_VALMOD: Valine dehydrogenase (NAD+) | Water + Nicotinamide adenine dinucleotide + L-valine <-> 3-methyl-2-oxobutanoate + proton + Nicotinamide adenine dinucleotide - reduced + Ammonium | cytosol | 1.4.1.23 | 937773.3.2096.peg | -
ACLS_a: pyruvatethiamin diphosphate acetaldehydetransferase | proton + Pyruvate + Thiamine diphosphate -> Carbon dioxide + Hydroxy ethyl Thiamin diphosphate | cytosol | 2.2.1.6 | (SPSINT_RS10890 or WP_041614884.1) or ((SPSINT_RS08790 or ilvN [WP_014613393.1]) and SPSINT_RS08785) or (SPSINT_RS04110 and SPSINT_RS04105) or (WP_041614884.1 or SPSINT_RS10890) | -
ACLS_b: 2-Acetolactate pyruvate-lyase (carboxylating) | (S)-2-Acetolactate + Thiamine diphosphate <-> Hydroxy ethyl Thiamin diphosphate + Pyruvate | cytosol | 2.2.1.6 | 937773.3.1718_6.peg or 937773.3.1719_7.peg | -
LPAMS: Lipoamide synthase | S-Acetyldihydrolipoamide + Thiamine diphosphate -> Hydroxy ethyl Thiamin diphosphate + lipoamide | cytosol | 1.2.4.1 | SPSINT_RS04110 and SPSINT_RS04105 | -
ACOAD20: (S)-2-methylbutanoyl-CoA:oxygen 2,3-oxidoreductase | 2 2-methylbutanoyl-CoA(4-) + O2 -> 2 2-methylcrotonoyl-CoA(4-) + 2 Water | cytosol | 1.3.8.1 | SPSINT_RS09965 | -
ACOADH2: acyl-CoA dehydrogenase (Isobutiryl-CoA) | 2 isobutyryl-CoA(4-) + O2 -> 2 2-Methylprop-2-enoyl-CoA + 2 Water | cytosol | 1.3.8.1 | SPSINT_RS09965 | -
ALAM: (2S)-alpha-Leucine 2,3-aminomutase | L-leucine <-> (3R)-beta-Leucine | cytosol | - | WP_015728930.1 or SPSINT_RS03805 | -
DHAD1: dihydroxy-acid dehydratase (2,3-dihydroxy-3-methylbutanoate) | (R)-2,3-Dihydroxy-3-methylbutanoate -> 3-methyl-2-oxobutanoate + Water | cytosol | 4.2.1.9 | 937773.3.1717.peg | -
HIBD: 3 hydroxyisobutyrate dehydrogenase | 3-hydroxy-2-methylpropanoate + Nicotinamide adenine dinucleotide -> 2-methyl-3-oxopropanoate + proton + Nicotinamide adenine dinucleotide - reduced | cytosol | 1.1.1.31 | WP_015729576.1 or SPSINT_RS11610 or SPSINT_RS10285 or WP_041614893.1 | -
IPMD2: (2R,3S)-3-methylmalate:NAD+ oxidoreductase | D-erythro-3-Methylmalate + Nicotinamide adenine dinucleotide -> 2-Oxobutanoate + Carbon dioxide + Nicotinamide adenine dinucleotide - reduced | cytosol | - | 937773.3.1722.peg | -
IPMDr: 3-isopropylmalate dehydrogenase (EC 1.1.1.85) | 3-Carboxy-2-hydroxy-4-methylpentanoate + Nicotinamide adenine dinucleotide <-> 3-Carboxy-4-methyl-2-oxopentanoate + proton + Nicotinamide adenine dinucleotide - reduced | cytosol | 1.1.1.85 | 937773.3.1722.peg | -
OMCDC: 2-Oxo-4-methyl-3-carboxypentanoate decarboxylation | 3-Carboxy-4-methyl-2-oxopentanoate + proton -> 4-methyl-2-oxopentanoate + Carbon dioxide | cytosol | 1.1.1.85 | - | -
IPPMIa: 3-isopropylmalate dehydratase | 3-Carboxy-2-hydroxy-4-methylpentanoate <-> 2-Isopropylmaleate + Water | cytosol | 4.2.1.33 | 937773.3.1723_15.peg or 937773.3.1724_16.peg | -
IPPMIb: 2-isopropylmalate hydratase | 2-Isopropylmaleate + Water <-> 3-Carboxy-3-hydroxy-4-methylpentanoate | cytosol | 4.2.1.33 | 937773.3.1723_15.peg or 937773.3.1724_16.peg | -
KARA1: ketol-acid reductoisomerase (2,3-dihydroxy-3-methylbutanoate) | (R)-2,3-Dihydroxy-3-methylbutanoate + Nicotinamide adenine dinucleotide phosphate <-> (S)-2-Acetolactate + proton + Nicotinamide adenine dinucleotide phosphate - reduced | cytosol | 1.1.1.86 | 937773.3.1720.peg | -
ALACI: (S)-2-Acetolactate isomerase | (S)-2-Acetolactate <-> 2-Oxo-3-hydroxyisovalerate | cytosol | 5.4.99.3, 1.1.1.86 | 937773.3.1720.peg | -
KARA3: ketol-acid reductoisomerase (2,3-dihydroxy-3-methylbutanoate) | (R)-2,3-Dihydroxy-3-methylbutanoate + Nicotinamide adenine dinucleotide phosphate <-> 2-Oxo-3-hydroxyisovalerate + proton + Nicotinamide adenine dinucleotide phosphate - reduced | cytosol | 1.1.1.86 | 937773.3.1720.peg | -
LLEUD: L-leucine:NAD+ oxidoreductase(deaminating) irreversible | Water + L-leucine + Nicotinamide adenine dinucleotide -> 4-methyl-2-oxopentanoate + proton + Nicotinamide adenine dinucleotide - reduced + Ammonium | cytosol | - | 937773.3.2096.peg | -
L_ILE3MRi: ile-L[c]:nad[c]+ oxidoreductase(deaminating) irreversible | Water + L-isoleucine + Nicotinamide adenine dinucleotide -> 3-methyl-2-oxopentanoate + proton + Nicotinamide adenine dinucleotide - reduced + Ammonium | cytosol | - | 937773.3.2096.peg | -
MACCOAT: 2-Methylacetyl-CoA thiolase | 2-methylacetoacetyl-CoA(4-) + Coenzyme A -> Acetyl-CoA + Propanoyl-CoA | cytosol | 2.3.1.16 | SPSINT_RS01380 or SPSINT_RS11615 | -
VALCL: L-Valine carboxy-lyase | proton + L-valine <-> Carbon dioxide + Isobutylamine | cytosol | - | WP_015728587.1 or SPSINT_RS00725 | -

Genes: SPSINT_RS08795, WP_015729421.1, SPSINT_RS06115, SPSINT_RS06125, SPSINT_RS06120, 937773.3.1721.peg, 937773.3.1718_6.peg, 937773.3.1719_7.peg, SPSINT_RS10890, WP_041614884.1, SPSINT_RS08790, ilvN, SPSINT_RS08785, SPSINT_RS04110, SPSINT_RS04105, SPSINT_RS09965, 937773.3.1720.peg, WP_015728930.1, SPSINT_RS03805, 937773.3.1717.peg, WP_015729576.1, SPSINT_RS11610, SPSINT_RS10285, WP_041614893.1, 937773.3.230_18.peg, 937773.3.1722.peg, 937773.3.1723_15.peg, 937773.3.1724_16.peg, 937773.3.2096.peg, SPSINT_RS01380, SPSINT_RS11615, WP_015728587.1, SPSINT_RS00725